lane122s000521_bin.2.p (franciscozorrilla/soil_auxo): Pentose phosphate pathway
Organism: an organism or community that the file does not name
9 reactions and 12 genes.
The model file names no subsystems; reactions are grouped by the subsystem or pathway that their identifiers have in BiGG, VMH, KEGG or MetaCyc, so a group may be only a fragment of its pathway.

- 6-Phospho-D-gluconate -> 2-Dehydro-3-deoxy-D-gluconate 6-phosphate + H2O in the cytosol. 6-phosphogluconate dehydratase (EC 4.2.1.12), encoded by NODE_15_length_130094_cov_11_853150_9.
- 2-Dehydro-3-deoxy-D-gluconate 6-phosphate -> Glyceraldehyde 3-phosphate + Pyruvate in the cytosol. 2-dehydro-3-deoxy-phosphogluconate aldolase (EC 4.1.2.14, 4.1.2.55), encoded by NODE_2_length_593459_cov_11_790907_202.
- Glyceraldehyde 3-phosphate + Sedoheptulose 7-phosphate <-> D-Erythrose 4-phosphate + D-Fructose 6-phosphate in the cytosol. Transaldolase (EC 2.2.1.2), encoded by NODE_2_length_593459_cov_11_790907_250.
- D-Erythrose 4-phosphate + D-Xylulose 5-phosphate <-> D-Fructose 6-phosphate + Glyceraldehyde 3-phosphate in the cytosol. Transketolase (EC 2.2.1.1), encoded by NODE_2_length_593459_cov_11_790907_13.
- Alpha-D-Ribose 5-phosphate + D-Xylulose 5-phosphate <-> Glyceraldehyde 3-phosphate + Sedoheptulose 7-phosphate in the cytosol. Transketolase (EC 2.2.1.1), encoded by NODE_2_length_593459_cov_11_790907_13.
- D-Glucose 6-phosphate + Nicotinamide adenine dinucleotide phosphate <-> 6-phospho-D-glucono-1,5-lactone + H+ + Nicotinamide adenine dinucleotide phosphate - reduced in the cytosol. Glucose 6-phosphate dehydrogenase (EC 1.1.1.363, 1.1.1.49), encoded by NODE_15_length_130094_cov_11_853150_11 or NODE_1_length_999778_cov_11_915455_766.
- 6-Phospho-D-gluconate + Nicotinamide adenine dinucleotide phosphate -> CO2 + Nicotinamide adenine dinucleotide phosphate - reduced + D-Ribulose 5-phosphate in the cytosol. Phosphogluconate dehydrogenase (EC 1.1.1.351, 1.1.1.44), encoded by NODE_2_length_593459_cov_11_790907_4 or NODE_4_length_347019_cov_11_498882_77.
- D-Ribulose 5-phosphate <-> D-Xylulose 5-phosphate in the cytosol. Ribulose 5-phosphate 3-epimerase (EC 5.1.3.1), encoded by NODE_1_length_999778_cov_11_915455_160.
- Alpha-D-Ribose 5-phosphate <-> D-Ribulose 5-phosphate in the cytosol. Ribose-5-phosphate isomerase (EC 5.3.1.6), encoded by NODE_1_length_999778_cov_11_915455_99 or NODE_32_length_27403_cov_10_506002_1 or NODE_9_length_236776_cov_10_381337_179.

Genes: NODE_2_length_593459_cov_11_790907_202, NODE_15_length_130094_cov_11_853150_9, NODE_15_length_130094_cov_11_853150_11, NODE_1_length_999778_cov_11_915455_766, NODE_2_length_593459_cov_11_790907_4, NODE_4_length_347019_cov_11_498882_77, NODE_1_length_999778_cov_11_915455_160, NODE_1_length_999778_cov_11_915455_99, NODE_32_length_27403_cov_10_506002_1, NODE_9_length_236776_cov_10_381337_179, NODE_2_length_593459_cov_11_790907_250, NODE_2_length_593459_cov_11_790907_13